1950508.0 (lanl/friendlyNets): ubiquinol-8 biosynthesis (eukaryotic)
Organism: Bacteroidales bacterium UBA3742
3 reactions.
The model file names no subsystems; reactions are grouped by the subsystem or pathway that their identifiers have in BiGG, VMH, KEGG or MetaCyc, so a group may be only a fragment of its pathway.

1. RXN-9277, EC 1.14.13.-
   NADPH + O2 + H+ + 3-Octaprenyl-4-hydroxybenzoate -> 3,4-dihydroxy-5-all-trans-octaprenylbenzoate + H2O + NADP  (cytosol)

2. 3-octaprenyl-4,5-dihydroxybenzoate methyltransferase, EC 2.1.1.114
   S-Adenosyl-L-methionine + 3,4-dihydroxy-5-all-trans-octaprenylbenzoate -> S-Adenosyl-homocysteine + H+ + 3-(3,7,11,15,19,23-octamethyltetracosa-2,6,10,14,18,22-hexaenyl) -4-hydroxy-5-methoxy-benzoic acid  (cytosol)

3. RXN-9283, EC 4.1.1.-
   3-(3,7,11,15,19,23-octamethyltetracosa-2,6,10,14,18,22-hexaenyl) -4-hydroxy-5-methoxy-benzoic acid + H+ -> CO2 + 2-Octaprenyl-6-methoxyphenol  (cytosol)